Methane metabolism in Bifidobacterium minimum
Subsystem of 1693.0 (lanl/friendlyNets), a genome-scale metabolic model of Bifidobacterium minimum. It holds 3 reactions and 7 genes.
The model file names no subsystems; reactions are grouped by the subsystem or pathway that their identifiers have in BiGG, VMH, KEGG or MetaCyc, so a group may be only a fragment of its pathway.

1. D-Fructose-1,6-bisphosphate 1-phosphohydrolase, EC 3.1.3.11
   D-fructose-1,6-bisphosphate + H2O → D-fructose-6-phosphate + Phosphate  (cytosol)
   Genes: KFI74243.1

2. D-fructose-1,6-bisphosphate D-glyceraldehyde-3-phosphate-lyase (glycerone-phosphate-forming), EC 4.1.2.13
   D-fructose-1,6-bisphosphate ⇌ Glycerone-phosphate + Glyceraldehyde3-phosphate  (cytosol)
   Genes: KFI72992.1 or KFI72991.1 or KFI72986.1 or KFI74039.1 or KFI72985.1 or KFI72988.1

3. S-(hydroxymethyl)glutathione synthase, EC 4.4.1.22
   Formaldehyde + GSH ⇌ S-(Hydroxymethyl)glutathione  (cytosol)